Stanieria-Cyanosphaera (paromita98/RECONSTRUCTION-OF-GENOME-SCALE-METABOLIC-MODEL): GDP-L-fucose biosynthesis I (from GDP-D-mannose)
Organism: Stanieria cyanosphaera
4 reactions and 2 genes.

1. GDP-mannose 4,6-hydro-lyase (GDP-4-dehydro-6-deoxy-D-mannose-forming), EC 4.2.1.47
   GDP-mannose → H2O + GDP-4-dehydro-D-rhamnose  (cytosol)
   Genes: NC_019748_1_1739839_1740771 or NC_019748_1_3968971_3968000

2. GDP-L-fucose:NADP+ 4-oxidoreductase (3,5-epimerizing), EC 1.1.1.271
   NADP + GDP-L-fucose ⇌ H+ + NADPH + GDP-4-dehydro-D-rhamnose  (cytosol)

3. rxn04865, EC 1.1.1.271
   GDP-4-dehydro-D-rhamnose ⇌ GDP-4-keto-6-L-deoxygalactose  (cytosol)

4. rxn04866, EC 1.1.1.271
   H+ + NADPH + GDP-4-keto-6-L-deoxygalactose ⇌ NADP + GDP-L-fucose  (cytosol)

Genes: NC_019748_1_1739839_1740771, NC_019748_1_3968971_3968000